Cardiolipin Biosynthesis CL(18:2(9Z,12Z)/20:4(5Z,8Z,11Z,14Z)/22:5(7Z,10Z,13Z,16Z,19Z)/16:1(9Z)) (SMP0218280)

Organism: Homo sapiens
Category: Metabolite Pathway / Metabolic

Summary:
Cardiolipin (CL) is an important component of the inner mitochondrial membrane where it constitutes about 20% of the total lipid composition. It is essential for the optimal function of numerous enzymes that are involved in mitochondrial energy metabolism (Wikipedia). Cardiolipin biosynthesis occurs mainly in the mitochondria, but there also exists an alternative synthesis route for CDP-diacylglycerol that takes place in the endoplasmic reticulum. This second route may supplement this pathway. All membrane-localized enzymes are coloured dark green in the image. First, dihydroxyacetone phosphate (or glycerone phosphate) from glycolysis is used by the cytosolic enzyme glycerol-3-phosphate dehydrogenase [NAD(+)] to synthesize sn-glycerol 3-phosphate. Second, the mitochondrial outer membrane enzyme glycerol-3-phosphate acyltransferase esterifies an acyl-group to the sn-1 position of sn-glycerol 3-phosphate to form 1-acyl-sn-glycerol 3-phosphate (lysophosphatidic acid or LPA). Third, the enzyme 1-acyl-sn-glycerol-3-phosphate acyltransferase converts LPA into phosphatidic acid (PA or 1,2-diacyl-sn-glycerol 3-phosphate) by esterifying an acyl-group to the sn-2 position of the glycerol backbone. PA is then transferred to the inner mitochondrial membrane to continue cardiolipin synthesis. Fourth, magnesium-dependent phosphatidate cytidylyltransferase catalyzes the conversion of PA into CDP-diacylglycerol. Fifth, CDP-diacylglycerol--glycerol-3-phosphate 3-phosphatidyltransferase synthesizes phosphatidylglycerophosphate (PGP). Sixth, phosphatidylglycerophosphatase and protein-tyrosine phosphatase dephosphorylates PGP to form phosphatidylglycerol (PG). Last, cardiolipin synthase catalyzes the synthesis of cardiolipin by transferring a phosphatidyl group from a second CDP-diacylglycerol to PG. It requires a divalent metal cation cofactor.

References:
PMID 16678169, PMID 21173190, PMID 22409430, PMID 16460752, PMID 24549054, PMID 7772607, PMID 14702039, PMID 17974005